One subsystem of KBase model GCF_000196275.1, a genome-scale metabolic model of Deinococcus geothermalis DSM 11300: 4 reactions and 4 genes.
The model file names no subsystems; reactions are grouped by the subsystem or pathway that their identifiers have in BiGG, VMH, KEGG or MetaCyc, so a group may be only a fragment of its pathway.

reaction | equation | compartment | EC | gene rule | PMID
L-Tryptophan:oxygen 2-oxidoreductase(decarboxylating) | O2 + L-Tryptophan => H2O + CO2 + Indole-3-acetamide | cytosol | 1.13.12.3 | DGEO_RS11895 | -
3-Hydroxy-L-kynurenine hydrolase | H2O + 3-Hydroxy-L-kynurenine => L-Alanine + H+ + 3-Hydroxyanthranilate | cytosol | 3.7.1.3 | DGEO_RS10385 | -
L-tryptophan:oxygen 2,3-oxidoreductase (decyclizing) | O2 + L-Tryptophan => N-Formylkynurenine | cytosol | 1.13.11.11, 1.13.11.52 | DGEO_RS00750 | -
N-Formyl-L-kynurenine amidohydrolase | H2O + N-Formylkynurenine <=> Formate + H+ + L-Kynurenine | cytosol | 3.5.1.9 | DGEO_RS10380 | -

Genes: DGEO_RS11895, DGEO_RS10385, DGEO_RS10380, DGEO_RS00750

Subsystem: Tryptophan metabolism